One subsystem of 698959.3 (emmamglass/Gardnerella_Pangenome), a genome-scale metabolic model of Gardnerella pickettii 00703C2mash: 7 reactions and 4 genes.
The model file names no subsystems; reactions are grouped by the subsystem or pathway that their identifiers have in BiGG, VMH, KEGG or MetaCyc, so a group may be only a fragment of its pathway.
Identifiers like gvg:HMPREF0421_21299 are KEGG genes, often of other species, which seem to stand in for this genome's matching genes.

reaction | equation | compartment | EC | gene rule | PMID
Tyrosine Transaminase | 2-Oxoglutarate + L-Tyrosine <-> p-hydroxyphenylpyruvate + L-Glutamate | cytosol | 2.6.1.1, 2.6.1.5, 2.6.1.57 | gvg:HMPREF0421_21299 or gvg:HMPREF0421_20325 | -
rxn04673 | 1-4-Dihydroxy-2-naphthoate + Phytyl diphosphate -> Demethylphylloquinone + CO2 + PPi + 2 H+ | cytosol | 2.5.1.- | gvh:HMPREF9231_0993 | -
rxn04674 | S-Adenosyl-L-methionine + Demethylphylloquinone -> Vitamin K1 + S-Adenosyl-homocysteine + H+ | cytosol | 2.1.1.163 | limn:HKT17_03515 | -
R08774 | 2-Polyprenyl-6-methoxy-1,4-benzoquinone + S-Adenosyl-L-methionine <-> 2-Polyprenyl-3-methyl-6-methoxy-1,4-benzoquinone + S-Adenosyl-homocysteine + H+ | cytosol | 2.1.1.201 | limn:HKT17_03515 | -
S-Adenosyl-L-Methione:Demethylmenaquinone Methyltransferase | S-Adenosyl-L-methionine + 2dmmq7 <-> mql7 + S-Adenosyl-homocysteine + H+ | cytosol | 2.1.1.163 | limn:HKT17_03515 | -
S-adenosyl-L-methione:demethylmenaquinol methyltransferase | Demethylmenaquinol + S-Adenosyl-L-methionine <-> Menaquinol + S-Adenosyl-homocysteine + H+ | cytosol | 2.1.1.163 | limn:HKT17_03515 | -
rxn03397_c | 2-Octaprenyl-6-methoxy-1,4-benzoquinone + S-Adenosyl-L-methionine -> 2-Octaprenyl-3-methyl-6-methoxy-1,4-benzoquinone + S-Adenosyl-homocysteine + H+ | cytosol | 2.1.1.201 | limn:HKT17_03515 | -

Subsystem: Ubiquinone and other terpenoid-quinone biosynthesis